One subsystem of AGORA2 Bacteroides sp 4 3 47FAA, a genome-scale metabolic model of Bacteroides sp 4 3 47FAA, version 2.01: 26 reactions and 22 genes.

- ATP + Cobinamide + H+ <=> Adenosyl cobinamide + triphosphate(5-) in the cytosol. Cobinamide adenyltransferase (EC 2.5.1.17), encoded by 457394.3.peg.2229 or 457394.3.peg.3818 or 457394.3.peg.4420.
- Adenosyl cobinamide + ATP => Adenosyl cobinamide phosphate + ADP + H+ in the cytosol. Adenosyl cobinamide kinase (EC 2.7.1.156), encoded by 457394.3.peg.3441.
- Adenosyl cobinamide phosphate + GTP + H+ => Adenosine-GDP-cobinamide + Diphosphate in the cytosol. Adenosyl cobinamide phosphate guanyltransferase (EC 2.7.1.156), encoded by 457394.3.3441_35.peg.
- Adenosine-GDP-cobinamide + N1-(alpha-D-ribosyl)-5,6-dimethylbenzimidazole => Adenosylcobalamin + GMP + H+ in the cytosol. Adenosylcobalamin 5-phosphate synthase (EC 3.1.3.73), encoded by 457394.3.3439_37.peg.
- ATP + Cob(I)alamin + H+ <=> Adenosylcobalamin + triphosphate(5-) in the cytosol. cob(I)alamin adenosyltransferase (EC 2.5.1.17), encoded by 457394.3.peg.2229 or 457394.3.peg.3818 or 457394.3.peg.4420.
- Adenosyl cobinamide + GTP => Adenosyl cobinamide phosphate + GDP + H+ in the cytosol. Adenosyl cobinamide kinase (GTP) (EC 2.7.1.156), encoded by 457394.3.peg.3441.
- S-Adenosyl-L-methionine + cobalt-precorrin 3 => S-Adenosyl-L-homocysteine + cobalt-precorrin 4 in the cytosol. precorrin-3B C17-methyltransferase (EC 2.1.1.131), encoded by 457394.3.3842_9_24.peg or 457394.3.3844_9.peg.
- S-Adenosyl-L-methionine + cobalt-precorrin 5 + H2O => Acetaldehyde + S-Adenosyl-L-homocysteine + cobalt-precorrin 6 + H+ in the cytosol. precorrin-5 C1-methyltransferase (EC 2.1.1.-), encoded by 457394.3.peg.3845.
- cobalt-precorrin 6 + H+ + NADPH => cobalt-dihydro-precorrin 6 + NADP+ in the cytosol. precorrin-6A reductase (EC 1.3.1.54), encoded by 457394.3.3845_16_14.peg.
- 2 S-Adenosyl-L-methionine + cobalt-dihydro-precorrin 6 => 2 S-Adenosyl-L-homocysteine + CO2 + cobalt-precorrin 8 + H+ in the cytosol. precorrin-6Y C5,15-methyltransferase (decarboxylating) (EC 2.1.1.132), encoded by 457394.3.3843_21_17.peg.
- cobalt-precorrin 8 <=> Cobyrinate in the cytosol. precorrin-8X methylmutase (EC 5.4.1.2), encoded by 457394.3.3842_9_24.peg.
- 2 ATP + Cobyrinate + 2 L-glutamine + H2O => 2 ADP + Cob(II)yrinate a,c diamide + 2 L-glutamate + H+ + Diphosphate in the cytosol. Cob(II)yrinate a,c-diamide synthase (glutamine-hydrolysing) (EC 6.3.1.-), encoded by 457394.3.3819_27.peg.
- 2 Cob(II)yrinate a,c diamide + NADH => 2 Cob(I)yrinate a,c diamide + H+ + NAD+ in the cytosol. cob(II)yrinic acid a,c-diamide reductase (EC 1.16.8.1), encoded by 457394.3.peg.3819.
- ATP + Cob(I)yrinate a,c diamide + H+ => Adenosyl cobyrinate diamide + triphosphate(5-) in the cytosol. cob(I)yrinic acid a,c-diamide adenosyltransferase (EC 2.5.1.17), encoded by 457394.3.2229_31.peg or 457394.3.3818_31.peg or 457394.3.4420_29.peg.
- S-Adenosyl-L-methionine + Cobalt-precorrin-5b => S-Adenosyl-L-homocysteine + cobalt-precorrin 6 in the cytosol. Precorrin-5 C1-methyltransferase, step 2, encoded by 457394.3.3845_16_14.peg.
- S-Adenosyl-L-methionine + Precorrin 3B => S-Adenosyl-L-homocysteine + 3 H+ + Precorrin 4 in the cytosol. precorrin-3B C17-methyltransferase (EC 2.1.1.131), encoded by 457394.3.3842_9_24.peg or 457394.3.3844_9.peg.
- S-Adenosyl-L-methionine + Precorrin 4 => S-Adenosyl-L-homocysteine + H+ + Precorrin 5 in the cytosol. precorrin-4 C11-methyltransferase (EC 2.1.1.133), encoded by 457394.3.3844_9.peg.
- S-Adenosyl-L-methionine + dihydrosirohydrochlorin => S-Adenosyl-L-homocysteine + H+ + Precorrin 3 A in the cytosol. precorrin-2 C20-methyltransferase (EC 2.1.1.130), encoded by 457394.3.3849.peg.
- H+ + NADPH + Precorrin 6A => NADP+ + Precorrin 6B in the cytosol. precorrin-6A reductase (EC 1.3.1.54), encoded by 457394.3.3845_16_14.peg.
- 2 S-Adenosyl-L-methionine + Precorrin 6B => 2 S-Adenosyl-L-homocysteine + CO2 + 2 H+ + Precorrin 8 in the cytosol. precorrin-6Y C5,15-methyltransferase (decarboxylating) (EC 2.1.1.132), encoded by 457394.3.3843_21_17.peg.
- H+ + Precorrin 8 => Hydrogenobyrinate in the cytosol. precorrin-8X methylmutase (EC 5.4.1.2), encoded by 457394.3.3842_9_24.peg.
- 2 ATP + 2 L-glutamine + H2O + Hydrogenobyrinate => 2 ADP + 2 L-glutamate + H+ + Hydrogenobyrinate a,c diamide + Diphosphate in the cytosol. Hydrogenobyrinate  <=> Hydrogenobyrinate a,c diamide (EC 6.3.5.9, 6.3.5.11), encoded by 457394.3.3819_27.peg.
- N1-(5-Phospho-alpha-D-ribosyl)-5,6-dimethylbenzimidazole + H2O => phosphate + N1-(alpha-D-ribosyl)-5,6-dimethylbenzimidazole in the cytosol. alpha-ribazole 5-phosphate phosphatase (EC 3.1.3.-), encoded by 457394.3.peg.2172 or 457394.3.peg.3438.
- Co2+ + sirohydrochlorin => cobalt-precorrin 2 + H+ in the cytosol. sirohydrochlorin cobaltochelatase, irreversible (EC 4.99.1.3), encoded by 457394.3.3823_3.peg.
- H+ + L-Threonine O-3-phosphate => D-1-Aminopropan-2-ol O-phosphate + CO2 in the cytosol. threonine-phosphate decarboxylase (EC 4.1.1.81), encoded by 457394.3.3816.peg.
- adenosyl-cobyric acid + D-1-Aminopropan-2-ol O-phosphate + ATP => Adenosyl cobinamide phosphate + ADP + H+ + phosphate in the cytosol. adenosylcobinamide-phosphate synthase (EC 6.3.1.10), encoded by 457394.3.3815.peg.

Genes: 457394.3.3441_35.peg, 457394.3.3815.peg, 457394.3.peg.3441, 457394.3.3439_37.peg, 457394.3.peg.2229, 457394.3.peg.3818, 457394.3.peg.4420, 457394.3.3842_9_24.peg, 457394.3.3844_9.peg, 457394.3.peg.3845, 457394.3.3845_16_14.peg, 457394.3.3843_21_17.peg, 457394.3.2229_31.peg, 457394.3.3818_31.peg, 457394.3.4420_29.peg, 457394.3.peg.3819, 457394.3.3819_27.peg, 457394.3.3849.peg, 457394.3.peg.2172, 457394.3.peg.3438, 457394.3.3823_3.peg, 457394.3.3816.peg

Subsystem: Vitamin B12 metabolism